Phenylalanine, tyrosine and tryptophan biosynthesis - Helicobacter pylori UM032
KEGG pathway hpyr00400
Organism: Helicobacter pylori UM032 (Prokaryotes > Bacteria > Campylobacterota > Helicobacter)
Projected from a reference pathway through KEGG orthologs, so not all of it need apply to this organism.
Class: Metabolism > Amino acid metabolism

## Shikimate pathway, phosphoenolpyruvate + erythrose-4P => chorismate (module M00022, complete in this genome)
(1) Phosphoenolpyruvate + D-Erythrose 4-phosphate => 2-Dehydro-3-deoxy-D-arabino-heptonate 7-phosphate. Phosphoenolpyruvate + D-Erythrose 4-phosphate + H2O <=> 2-Dehydro-3-deoxy-D-arabino-heptonate 7-phosphate + Orthophosphate (R01826, EC 2.5.1.54). Catalysed by 3-deoxy-7-phosphoheptulonate synthase: K747_09315.
(2) 2-Dehydro-3-deoxy-D-arabino-heptonate 7-phosphate => 3-Dehydroquinate. 2-Dehydro-3-deoxy-D-arabino-heptonate 7-phosphate <=> 3-Dehydroquinate + Orthophosphate (R03083, EC 4.2.3.4). Catalysed by 3-dehydroquinate synthase: K747_10095.
(3) 3-Dehydroquinate <=> 3-Dehydroshikimate. 3-Dehydroquinate <=> 3-Dehydroshikimate + H2O (R03084, EC 4.2.1.10). Catalysed by 3-dehydroquinate dehydratase II: K747_10755.
(4) 3-Dehydroshikimate <=> Shikimate. Shikimate + NADP+ <=> 3-Dehydroshikimate + NADPH + H+ (R02413, EC 1.1.1.25). Catalysed by shikimate dehydrogenase: K747_12805.
(5) Shikimate => Shikimate 3-phosphate. ATP + Shikimate <=> ADP + Shikimate 3-phosphate (R02412, EC 2.7.1.71). Catalysed by shikimate kinase: K747_09440.
(6) Shikimate 3-phosphate <=> 5-O-(1-Carboxyvinyl)-3-phosphoshikimate. Phosphoenolpyruvate + Shikimate 3-phosphate <=> Orthophosphate + 5-O-(1-Carboxyvinyl)-3-phosphoshikimate (R03460, EC 2.5.1.19). Catalysed by 3-phosphoshikimate 1-carboxyvinyltransferase: K747_12925.
(7) 5-O-(1-Carboxyvinyl)-3-phosphoshikimate => Chorismate. 5-O-(1-Carboxyvinyl)-3-phosphoshikimate <=> Chorismate + Orthophosphate (R01714, EC 4.2.3.5). Catalysed by chorismate synthase: K747_07420.

## Tryptophan biosynthesis, chorismate => tryptophan (module M00023, complete in this genome)
(1) Chorismate => Anthranilate. Chorismate + Ammonia <=> Anthranilate + Pyruvate + H2O (R00985, EC 4.1.3.27). Catalysed by anthranilate synthase component I: K747_04600; anthranilate synthase component II: K747_04605. Alternatively: Chorismate + L-Glutamine <=> Anthranilate + Pyruvate + L-Glutamate (R00986, EC 4.1.3.27). Catalysed by anthranilate synthase component I: K747_04600; anthranilate synthase component II: K747_04605.
(2) Anthranilate <=> N-(5-Phospho-D-ribosyl)anthranilate. N-(5-Phospho-D-ribosyl)anthranilate + Diphosphate <=> Anthranilate + 5-Phospho-alpha-D-ribose 1-diphosphate (R01073, EC 2.4.2.18). Catalysed by anthranilate phosphoribosyltransferase: K747_04610.
(3) N-(5-Phospho-D-ribosyl)anthranilate <=> 1-(2-Carboxyphenylamino)-1-deoxy-D-ribulose 5-phosphate (R03509, EC 5.3.1.24). Catalysed by indole-3-glycerol phosphate synthase / phosphoribosylanthranilate isomerase: K747_04615.
(4) 1-(2-Carboxyphenylamino)-1-deoxy-D-ribulose 5-phosphate <=> Indoleglycerol phosphate. 1-(2-Carboxyphenylamino)-1-deoxy-D-ribulose 5-phosphate <=> Indoleglycerol phosphate + CO2 + H2O (R03508, EC 4.1.1.48). Catalysed by indole-3-glycerol phosphate synthase: K747_10065; indole-3-glycerol phosphate synthase / phosphoribosylanthranilate isomerase: K747_04615.
(5) Indoleglycerol phosphate <=> L-Tryptophan. L-Serine + Indoleglycerol phosphate <=> L-Tryptophan + D-Glyceraldehyde 3-phosphate + H2O (R02722, EC 4.2.1.20). Catalysed by tryptophan synthase alpha chain: K747_04625; tryptophan synthase beta chain: K747_04620.

## Tyrosine biosynthesis, chorismate => HPP => tyrosine (module M00025, partly present)
(1) Chorismate <=> Prephenate (R01715, EC 5.4.99.5). Catalysed by chorismate mutase: K747_10135.
(2) Prephenate <=> 3-(4-Hydroxyphenyl)pyruvate. Prephenate + NAD+ <=> 3-(4-Hydroxyphenyl)pyruvate + CO2 + NADH + H+ (R01728, EC 1.3.1.12). Catalysed by prephenate dehydrogenase: K747_08660.
(3) 3-(4-Hydroxyphenyl)pyruvate <=> L-Tyrosine. L-Tyrosine + 2-Oxoglutarate <=> 3-(4-Hydroxyphenyl)pyruvate + L-Glutamate (R00734, EC 2.6.1.1). Catalysed by aspartate aminotransferase: K747_07460.

## Further reactions
- Phenylpyruvate <=> L-Phenylalanine. L-Phenylalanine + 2-Oxoglutarate <=> Phenylpyruvate + L-Glutamate (R00694, EC 2.6.1.1). Catalysed by aspartate aminotransferase: K747_07460.
- Indoleglycerol phosphate <=> Indole. Indoleglycerol phosphate <=> Indole + D-Glyceraldehyde 3-phosphate (R02340, EC 4.2.1.20). Catalysed by tryptophan synthase alpha chain: K747_04625; tryptophan synthase beta chain: K747_04620.
- Indole => L-Tryptophan. L-Serine + Indole <=> L-Tryptophan + H2O (R00674, EC 4.2.1.20). Catalysed by tryptophan synthase alpha chain: K747_04625; tryptophan synthase beta chain: K747_04620.

## Modules complete in this genome
- Shikimate pathway, phosphoenolpyruvate + erythrose-4P => chorismate (M00022)
- Tryptophan biosynthesis, chorismate => tryptophan (M00023)
